# Cardiolipin Biosynthesis CL(i-12:0/a-13:0/i-22:0/a-21:0)[rac] (SMP0408508)

Organism: Mus musculus
Category: Metabolite Pathway / Metabolic

## Summary
Cardiolipin (CL) is an important component of the inner mitochondrial membrane where it constitutes about 20% of the total lipid composition. It is essential for the optimal function of numerous enzymes that are involved in mitochondrial energy metabolism (Wikipedia). Cardiolipin biosynthesis occurs mainly in the mitochondria, but there also exists an alternative synthesis route for CDP-diacylglycerol that takes place in the endoplasmic reticulum. This second route may supplement this pathway. All membrane-localized enzymes are coloured dark green in the image. First, dihydroxyacetone phosphate (or glycerone phosphate) from glycolysis is used by the cytosolic enzyme glycerol-3-phosphate dehydrogenase [NAD(+)] to synthesize sn-glycerol 3-phosphate. Second, the mitochondrial outer membrane enzyme glycerol-3-phosphate acyltransferase esterifies an acyl-group to the sn-1 position of sn-glycerol 3-phosphate to form 1-acyl-sn-glycerol 3-phosphate (lysophosphatidic acid or LPA). Third, the enzyme 1-acyl-sn-glycerol-3-phosphate acyltransferase converts LPA into phosphatidic acid (PA or 1,2-diacyl-sn-glycerol 3-phosphate) by esterifying an acyl-group to the sn-2 position of the glycerol backbone. PA is then transferred to the inner mitochondrial membrane to continue cardiolipin synthesis. Fourth, magnesium-dependent phosphatidate cytidylyltransferase catalyzes the conversion of PA into CDP-diacylglycerol. Fifth, CDP-diacylglycerol--glycerol-3-phosphate 3-phosphatidyltransferase synthesizes phosphatidylglycerophosphate (PGP). Sixth, phosphatidylglycerophosphatase and protein-tyrosine phosphatase dephosphorylates PGP to form phosphatidylglycerol (PG). Last, cardiolipin synthase catalyzes the synthesis of cardiolipin by transferring a phosphatidyl group from a second CDP-diacylglycerol to PG. It requires a divalent metal cation cofactor.

## Reactions among these elements
1. Dihydroxyacetone phosphate + NADH => Glycerol 3-phosphate + NAD; catalysed by Glycerol-3-phosphate dehydrogenase [NAD(+)], cytoplasmic (Gpd1)
2. Isododecanoyl-CoA + Glycerol 3-phosphate => Coenzyme A + LysoPA(i-12:0/0:0); catalysed by Glycerol-3-phosphate acyltransferase
3. LysoPA(i-12:0/0:0) + Anteisotridecanoyl-CoA => PA(i-12:0/a-13:0) + Coenzyme A; catalysed by 1-Acyl-sn-glycerol-3-phosphate acyltransferase epsilon
4. Cytidine triphosphate + PA(i-12:0/a-13:0) => Pyrophosphate + CDP-DG(i-12:0/a-13:0); catalysed by Phosphatidate cytidylyltransferase 2
5. CDP-DG(i-12:0/a-13:0) + Glycerol 3-phosphate => PGP(i-12:0/a-13:0) + Cytidine monophosphate; catalysed by CDP-diacylglycerol--glycerol-3-phosphate 3-phosphatidyltransferase, mitochondrial

## Proteins
Glycerol-3-phosphate dehydrogenase [NAD(+)], cytoplasmic (Gpd1, P13707); Glycerol-3-phosphate dehydrogenase [NAD(+)], cytoplasmic (Gpd1, Q5DTS5); 1-Acyl-sn-glycerol-3-phosphate acyltransferase epsilon (Agpat5, Q9D1E8); 1-acyl-sn-glycerol-3-phosphate acyltransferase epsilon (Agpat5, Q8CGN6); Phosphatidate cytidylyltransferase 2 (Cds2, Q99L43); Phosphatidate cytidylyltransferase 2 (Cds2, Q6NSU1); CDP-diacylglycerol--glycerol-3-phosphate 3-phosphatidyltransferase, mitochondrial (Pgs1, Q8BHF7); CDP-diacylglycerol--glycerol-3-phosphate 3-phosphatidyltransferase, mitochondrial (Pgs1, Q8R4R7); Phosphatidylglycerophosphatase and protein-tyrosine phosphatase 1 (Ptpmt1, Q66GT5); Phosphatidylglycerophosphatase and protein-tyrosine phosphatase 1 (Ptpmt1, Q9D622); Glycerol-3-phosphate acyltransferase; Cardiolipin synthase

## Genes in the diagram
Gpam, Crls1

## Metabolites
Anteisotridecanoyl-CoA; CDP-DG(i-12:0/a-13:0); CDP-DG(i-22:0/a-21:0); Coenzyme A; Cytidine monophosphate; Cytidine triphosphate; Dihydroxyacetone phosphate; Glycerol 3-phosphate; Hydrogen Ion; Isododecanoyl-CoA; LysoPA(i-12:0/0:0); NAD; NADH; PA(i-12:0/a-13:0); PG(16:0/16:0); PGP(i-12:0/a-13:0); Phosphate; Pyrophosphate; Water

## References
PMID 3027100, PMID 3755721, PMID 3015943, PMID 1721057, PMID 16682971, PMID 16141072